Path2Models BMID000000141303: Glycerolipid metabolism
Organism: Mycobacterium intracellulare MOTT-02
5 reactions and 5 genes.
The model assigns no subsystems; reactions are grouped by the KEGG pathway of their KEGG reaction, so a group may be only a fragment of its pathway. Arrows are two-way because the pipeline did not curate directions.

1. ATP:(R)-glycerate 3-phosphotransferase, EC 2.7.1.31
   H(+) + 3-phospho-D-glycerate + ADP <-> D-glycerate + ATP  (intracellular)
   Genes: OCO_22350
   KEGG R01514

2. acyl-CoA:1-acyl-sn-glycerol-3-phosphate 2-O-acyltransferase, EC 2.3.1.51
   a 1,2-diacylglycerol-3-phosphate + CoA <-> 1-acyl-sn-glycerol 3-phosphate + acyl-CoA  (intracellular)
   Genes: OCO_22590
   KEGG R02241

3. acyl-CoA:sn-glycerol-3-phosphate 1-O-acyltransferase, EC 2.3.1.15
   CoA + 1-acyl-sn-glycerol 3-phosphate <-> acyl-CoA + sn-glycerol 3-phosphate(2-)  (intracellular)
   Genes: OCO_17560 or OCO_30650
   KEGG R00851

4. ATP:glycerol 3-phosphotransferase, EC 2.7.1.30
   H(+) + sn-glycerol 3-phosphate(2-) + ADP <-> ATP + alditol  (intracellular)
   Genes: OCO_03590
   KEGG R00847

5. sn-glycerol-3-phosphate phosphohydrolase, EC 3.1.3.21
   H2O + sn-glycerol 3-phosphate(2-) <-> alditol + phosphate  (intracellular)
   Genes: OCO_03590
   KEGG R00841

Genes: OCO_22350, OCO_22590, OCO_17560, OCO_30650, OCO_03590